Thiamine metabolism in Salmonella enterica subsp enterica serovar Typhimurium str 14028S
Subsystem of AGORA2 Salmonella enterica subsp enterica serovar Typhimurium str 14028S, a genome-scale metabolic model of Salmonella enterica subsp enterica serovar Typhimurium str 14028S, version 2.01. It holds 14 reactions and 22 genes.

reaction | equation | compartment | EC | gene rule | PMID
4-amino-5-hydroxymethyl-2-methylpyrimidine synthetase | 5-amino-1-(5-phospho-D-ribosyl)imidazole + H2O => 4-Amino-5-hydroxymethyl-2-methylpyrimidine + glycolaldehyde + 0.5 O2 + phosphate | cytosol | - | STM14_RS21875 | -
hydroxymethylpyrimidine kinase (ATP) | 4-Amino-5-hydroxymethyl-2-methylpyrimidine + ATP => 4-Amino-2-methyl-5-phosphomethylpyrimidine + ADP + H+ | cytosol | 2.7.1.49 | STM14_RS11935 | -
phosphomethylpyrimidine kinase | 4-Amino-2-methyl-5-phosphomethylpyrimidine + ATP => 2-Methyl-4-amino-5-hydroxymethylpyrimidine diphosphate + ADP | cytosol | 2.7.4.7 | 588858.6.2475_18.peg | -
thiamine-phosphate diphosphorylase | 2-Methyl-4-amino-5-hydroxymethylpyrimidine diphosphate + 4-Methyl-5-(2-phosphoethyl)-thiazole + H+ => Diphosphate + Thiamin monophosphate | cytosol | 2.5.1.3 | STM14_RS21870 | -
thiamine-phosphate kinase | ATP + Thiamin monophosphate => ADP + Thiamine diphosphate | cytosol | 2.7.4.16 | WP_000752138.1 or STM14_RS02715 | -
Thiamine-phosphate diphosphorylase | 2-Methyl-4-amino-5-hydroxymethylpyrimidine diphosphate + 4-Methyl-5-[2-(phosphonooxy)ethyl]-1,3-thiazole-2-carboxylate + 2 H+ <=> CO2 + Diphosphate + Thiamin monophosphate | cytosol | - | 588858.6.4533_5.peg | -
4-amino-2-methyl-5-phosphomethylpyrimidine synthetase | 5-amino-1-(5-phospho-D-ribosyl)imidazole + H2O + NAD+ => 4-Amino-2-methyl-5-phosphomethylpyrimidine + 2 Formate + 3 H+ + NADH | cytosol | - | - | -
4-amino-2-methyl-5-phosphomethylpyrimidine synthetase | 5-amino-1-(5-phospho-D-ribosyl)imidazole + S-Adenosyl-L-methionine => 4-Amino-2-methyl-5-phosphomethylpyrimidine + carbon monoxide + 5-Deoxyadenosine + Formate + 2 H+ + L-methionine | cytosol | - | 588858.6.4534_16.peg | -
tRNA uracil 4-sulfurtransferase | Adenylyl-[ThiS protein] + S-sulfanylcysteine-[IscS protein] + NADPH <=> AMP + HS-[IscS protein] + NADP+ + Thiocarboxy-[ThiS protein] | cytosol | - | 588858.6.585_21.peg | -
Thiazole synthase | 1-deoxy-D-xylulose 5-phosphate + Iminoglycine + Thiocarboxy-[ThiS protein] <=> 2-[(2R,5Z)-2-Carboxy-4-methylthiazol-5(2H)-ylidene]ethyl phosphate + 2 H2O + H+ + [ThiS protein] | cytosol | - | 588858.6.4530.peg | -
thiazole phosphate synthesis | ATP + L-cysteine + 1-deoxy-D-xylulose 5-phosphate + L-tyrosine => 4-Hydroxy-benzyl alcohol + 4-Methyl-5-(2-phosphoethyl)-thiazole + L-alanine + AMP + CO2 + H2O + H+ + Diphosphate | cytosol | - | WP_000143859.1 and unknown genes and STM14_RS21865 and (STM14_RS21860 or WP_001166831.1) and STM14_RS21855 | -
thiamine kinase | ATP + Thiamin => ADP + H+ + Thiamin monophosphate | cytosol | 2.7.1.89 | (STM14_RS06545 or WP_001257342.1) or WP_001030540.1 | -
thiaminase | H2O + Thiamin => 4-Amino-5-hydroxymethyl-2-methylpyrimidine + 4-Methyl-5-(2-hydroxyethyl)-thiazole + H+ | cytosol | 3.5.99.2 | STM14_RS04030 or WP_001237059.1 | -
hydroxyethylthiazole kinase | 4-Methyl-5-(2-hydroxyethyl)-thiazole + ATP => 4-Methyl-5-(2-phosphoethyl)-thiazole + ADP + H+ | cytosol | 2.7.1.50 | STM14_RS11940 or WP_001182156.1 | -